De Novo Triacylglycerol Biosynthesis TG(8:0/a-17:0/i-17:0) (SMP0037452, PW038355)

Organism: Homo sapiens
Category: Metabolic

Description:
A triglyceride (TG, triacylglycerol, TAG, or triacylglyceride) is an ester derived from glycerol and three fatty acids. Triglycerides are the main constituents of body fat in humans and other animals, as well as vegetable fat. They are also present in the blood to enable the bidirectional transference of adipose fat and blood glucose from the liver, and are a major component of human skin oils. (Wikipedia) De novo biosynthesis of triglycerides is also known as the phosphatidic acid pathway, and it is mainly associated with the liver and adipose tissue. All membrane-localized enzymes are coloured dark green in the image. First, dihydroxyacetone phosphate (or glycerone phosphate) from glycolysis is used by the cytosolic enzyme glycerol-3-phosphate dehydrogenase [NAD(+)] to synthesize sn-glycerol 3-phosphate. Second, the mitochondrial outer membrane enzyme glycerol-3-phosphate acyltransferase esterifies an acyl-group to the sn-1 position of sn-glycerol 3-phosphate to form 1-acyl-sn-glycerol 3-phosphate (lysophosphatidic acid or LPA). The next three steps are localized to the endoplasmic reticulum membrane. The enzyme 1-acyl-sn-glycerol-3-phosphate acyltransferase converts LPA into phosphatidic acid (1,2-diacyl-sn-glycerol 3-phosphate) by esterifying an acyl-group to the sn-2 position of the glycerol backbone. Next, magnesium-dependent phosphatidate phosphatase catalyzes the conversion of phosphatidic acid into diacylglycerol. Last, the enzyme diacylglycerol O-acyltransferase synthesizes triacylglycerol from diacylglycerol and a fatty acyl-CoA.

Proteins:
Glycerol-3-phosphate acyltransferase 1, mitochondrial (GPAM, Q9HCL2); Glycerol-3-phosphate dehydrogenase [NAD(+)], cytoplasmic (GPD1, P21695); 1-acyl-sn-glycerol-3-phosphate acyltransferase alpha (AGPAT1, Q99943); Diacylglycerol O-acyltransferase 1 (DGAT1, O75907); Phosphatidate phosphatase LPIN1 (LPIN1, Q14693)

Metabolites:
Anteisoheptadecanoyl-CoA; Coenzyme A; DG(8:0/a-17:0/0:0); Dihydroxyacetone phosphate; Glycerol 3-phosphate; Hydrogen Ion; Isoheptadecanoyl-CoA; LPA(8:0/0:0); NAD; NADH; Octanoyl-CoA; PA(8:0/a-17:0); Phosphate; TG(8:0/a-17:0/i-17:0); Water

Reactions and transport:
1. NADH + Dihydroxyacetone phosphate + Hydrogen Ion => NAD + Glycerol 3-phosphate; catalyst: Glycerol-3-phosphate dehydrogenase [NAD(+)], cytoplasmic (GPD1)
2. Octanoyl-CoA + Glycerol 3-phosphate => Coenzyme A + LPA(8:0/0:0); catalyst: Glycerol-3-phosphate acyltransferase 1, mitochondrial (GPAM)
3. LPA(8:0/0:0) + Anteisoheptadecanoyl-CoA => Coenzyme A + PA(8:0/a-17:0); catalyst: 1-acyl-sn-glycerol-3-phosphate acyltransferase alpha (AGPAT1)
4. PA(8:0/a-17:0) + Water => DG(8:0/a-17:0/0:0) + Phosphate; catalyst: Phosphatidate phosphatase LPIN1 (LPIN1)
5. DG(8:0/a-17:0/0:0) + Isoheptadecanoyl-CoA => Coenzyme A + TG(8:0/a-17:0/i-17:0); catalyst: Diacylglycerol O-acyltransferase 1 (DGAT1)

Linked pathways:
Glycolysis via Dihydroxyacetone phosphate

References:
PMID 18238778, PMID 21873652, PMID 16214399, PMID 8944226, PMID 24549054, PMID 7772607, PMID 14702039, PMID 17974005